Lactobacillus plantarum strain 80 (Tjmoutinho/Lactobacillus): Sphingolipid metabolism
Organism: Lactiplantibacillus plantarum
4 reactions and 3 genes.
The model file names no subsystems; reactions are grouped by the subsystem or pathway that their identifiers have in BiGG, VMH, KEGG or MetaCyc, so a group may be only a fragment of its pathway.

reaction | equation | compartment | EC | gene rule | PMID
beta-D-Galactosyl-1,4-beta-D-glucosylceramide galactohydrolase | H2O + LacCer <=> Galactose + Glucocerebroside | cytosol | 3.2.1.23 | 1590_._157_._peg_._1569 | -
beta-D-Galactosyl-1,4-beta-D-glucosylceramide galactohydrolase | H2O + LacCer <=> beta D-Galactose + Glucocerebroside | cytosol | 3.2.1.23 | 1590_._157_._peg_._1569 | -
Sphingomyelin cholinephosphohydrolase | H2O + Sphingomyelin <=> H+ + Ceramide + Phosphocholine | cytosol | 3.1.4.12 | 1590_._157_._peg_._3013 | -
CDPcholine:sphingosine cholinephosphotransferase | CDPcholine + Sphingoid <=> CMP + H+ + Sphingosyl-phosphocholine | cytosol | 2.7.8.10 | 1590_._157_._peg_._1230 | -